AGORA2 Bifidobacterium breve HPH0326: Glycine, serine, alanine, and threonine metabolism
Organism: Bifidobacterium breve HPH0326
14 reactions and 13 genes.

reaction | equation | compartment | EC | gene rule | PMID
AOBUTDs: L-2-amino-3-oxobutanoate decarboxylation (spontaneous) | L-2-amino-3-oxobutanoic acid + H+ → ammonioacetone + CO2 | cytosol | 1.1.1.381 | - | -
ASPKi: aspartate kinase, irreversible | L-aspartate + ATP → 4-Phospho-L-aspartate + ADP | cytosol | - | 1203540.3.232.peg or 1203540.3.233.peg | -
ASAD: aspartate-semialdehyde dehydrogenase | L-Aspartate 4-semialdehyde + NADP+ + phosphate ⇌ 4-Phospho-L-aspartate + H+ + NADPH | cytosol | 1.2.1.11 | 1203540.3.234_2.peg | -
GCCb: glycine cleavage complex | S-Aminomethyldihydrolipoylprotein + 5,6,7,8-Tetrahydrofolate → Dihydrolipolprotein + 5,10-Methylenetetrahydrofolate + Ammonium | cytosol | 2.1.2.10 | 6666666.58908.peg.563 | -
GCCc: glycine-cleavage complex | Dihydrolipolprotein + NAD+ → H+ + Lipoylprotein + NADH | cytosol | 1.8.1.4 | (6666666.58908.peg.563) or (6666666.58908.peg.563) | -
HSDx: homoserine dehydrogenase (NADH) | L-homoserine + NAD+ ⇌ L-Aspartate 4-semialdehyde + H+ + NADH | cytosol | 1.1.1.3 | 1203540.3.1260.peg | -
HSDy: homoserine dehydrogenase (NADPH) | L-homoserine + NADP+ ⇌ L-Aspartate 4-semialdehyde + H+ + NADPH | cytosol | 1.1.1.3 | 1203540.3.1260.peg | -
HSK: homoserine kinase | ATP + L-homoserine → ADP + H+ + O-phosphonato-L-homoserine(2-) | cytosol | 2.7.1.39 | 1203540.3.1259_6.peg | -
THRS: Threonine Synthase | H2O + O-phosphonato-L-homoserine(2-) → phosphate + L-threonine | cytosol | 4.2.3.1 | 1203540.3.1982.peg | -
THRAi: Threonine aldolase | L-threonine → Acetaldehyde + Glycine | cytosol | - | 1203540.3.688.peg | -
THRD_L: L-Threonine Deaminase | L-threonine → 2-Oxobutanoate + Ammonium | cytosol | 4.3.1.19 | 1203540.3.2_2.peg | -
PGCDr: 3-Phospho-D-glycerateNAD+ 2-oxidoreductase | 3-Phospho-D-glycerate + NAD+ ⇌ 3-phosphonatooxypyruvate(3-) + H+ + NADH | cytosol | 1.1.1.95 | 1203540.3.1392.peg or 1203540.3.823.peg | -
PSERT: Phosphoserine Transaminase | 3-phosphonatooxypyruvate(3-) + L-glutamate → 2-Oxoglutarate + O-Phospho-L-serine | cytosol | 2.6.1.52 | 1203540.3.1058_2.peg | -
PSP_L: Phosphoserine Phosphatase (L-Serine) | H2O + O-Phospho-L-serine → phosphate + L-serine | cytosol | 3.1.3.3 | 1203540.3.882_4.peg | -

Genes: 1203540.3.234_2.peg, 1203540.3.232.peg, 1203540.3.233.peg, 6666666.58908.peg.563, 1203540.3.1260.peg, 1203540.3.1259_6.peg, 1203540.3.1392.peg, 1203540.3.823.peg, 1203540.3.1058_2.peg, 1203540.3.882_4.peg, 1203540.3.688.peg, 1203540.3.2_2.peg, 1203540.3.1982.peg